One subsystem of KBase model GCF_000196735.1, a genome-scale metabolic model of Bacillus amyloliquefaciens DSM 7 = ATCC 23350: 11 reactions and 10 genes.
The model file names no subsystems; reactions are grouped by the subsystem or pathway that their identifiers have in BiGG, VMH, KEGG or MetaCyc, so a group may be only a fragment of its pathway.

reaction | equation | compartment | EC | gene rule | PMID
(S)-malate:NAD+ oxidoreductase | NAD + L-Malate ⇌ NADH + Oxaloacetate + H+ | cytosol | 1.1.1.299, 1.1.1.37 | BAMF_RS34185 | -
acetyl-CoA:oxaloacetate C-acetyltransferase (thioester-hydrolysing) | H2O + Acetyl-CoA + Oxaloacetate → CoA + H+ + Citrate | cytosol | 2.3.3.1, 2.3.3.16, 2.3.3.3 | BAMF_RS34195 and BAMF_RS25840 | -
citrate hydro-lyase (cis-aconitate-forming) | Citrate ⇌ H2O + cis-Aconitate | cytosol | 4.2.1.3, 4.2.1.4 | BAMF_RS30105 | -
isocitrate hydro-lyase (cis-aconitate-forming) | Isocitrate ⇌ H2O + cis-Aconitate | cytosol | 4.2.1.3 | BAMF_RS30105 | -
Succinate:CoA ligase (ADP-forming) | ATP + CoA + Succinate ⇌ ADP + Phosphate + Succinyl-CoA | cytosol | 6.2.1.5 | BAMF_RS29045 and BAMF_RS29040 | -
succinyl-CoA:enzyme N6-(dihydrolipoyl)lysine S-succinyltransferase | Succinyl-CoA + Dihydrolipoamide ⇌ CoA + S-Succinyldihydrolipoamide | cytosol | 2.3.1.61 | BAMF_RS30720 | -
3-Carboxy-1-hydroxypropyl-ThPP:lipoamde | Lipoamide + 3-Carboxy-1-hydroxypropyl-ThPP ⇌ TPP + S-Succinyldihydrolipoamide | cytosol | 1.2.4.2 | BAMF_RS30725 | -
2-Oxoglutarate:Thiamin diphosphate 2-oxidoreductase(decarboxylating | 2-Oxoglutarate + TPP + H+ → CO2 + 3-Carboxy-1-hydroxypropyl-ThPP | cytosol | 1.2.4.2 | BAMF_RS30725 | -
(S)-malate hydro-lyase (fumarate-forming) | L-Malate ⇌ H2O + Fumarate | cytosol | 4.2.1.2 | BAMF_RS36540 | -
Isocitrate:NADP+ oxidoreductase (decarboxylating) | NADP + Isocitrate ⇌ NADPH + H+ + Oxalosuccinate | cytosol | 1.1.1.42 | BAMF_RS34190 | -
oxalosuccinate carboxy-lyase (2-oxoglutarate-forming) | H+ + Oxalosuccinate → CO2 + 2-Oxoglutarate | cytosol | 1.1.1.42, 4.1.1.- | BAMF_RS34190 | -

Genes: BAMF_RS34190, BAMF_RS30725, BAMF_RS30720, BAMF_RS34185, BAMF_RS29045, BAMF_RS29040, BAMF_RS36540, BAMF_RS30105, BAMF_RS34195, BAMF_RS25840

Subsystem: Citrate cycle (TCA cycle)